Glyoxylate and dicarboxylate metabolism - Formosa sp. Hel3_A1_48
KEGG pathway foh00630
Organism: Formosa sp. Hel3_A1_48 (Prokaryotes > Bacteria > Bacteroidota > Formosa)
Projected from a reference pathway through KEGG orthologs, so not all of it need apply to this organism.
Class: Metabolism > Carbohydrate metabolism

Glyoxylate cycle (module M00012, partly present):
(1) Acetyl-CoA + Oxaloacetate <=> Citrate. Citrate + CoA <=> Acetyl-CoA + H2O + Oxaloacetate (R00351, EC 2.3.3.1). Catalysed by citrate synthase: FORMA_07560.
(2) Citrate <=> cis-Aconitate. Citrate <=> cis-Aconitate + H2O (R01325, EC 4.2.1.3). Catalysed by aconitate hydratase: FORMA_06030.
(3) cis-Aconitate <=> Isocitrate. Isocitrate <=> cis-Aconitate + H2O (R01900, EC 4.2.1.3). Catalysed by aconitate hydratase: FORMA_06030.
(4) Isocitrate => Glyoxylate. Reaction R00479. No gene is listed for this step.
(5) Acetyl-CoA + Glyoxylate => (S)-Malate. Reaction R00472 or R00473 then R10612. No gene is listed for this step.
(6) (S)-Malate <=> Oxaloacetate. (S)-Malate + NAD+ <=> Oxaloacetate + NADH + H+ (R00342, EC 1.1.1.37). Catalysed by malate dehydrogenase: FORMA_05370.

Propanoyl-CoA metabolism, propanoyl-CoA => succinyl-CoA (module M00741, partly present):
(1) Propanoyl-CoA => (S)-Methylmalonyl-CoA. Reaction R01859. No gene is listed for this step.
(2) (S)-Methylmalonyl-CoA => (R)-Methylmalonyl-CoA. (R)-Methylmalonyl-CoA <=> (S)-Methylmalonyl-CoA (R02765, EC 5.1.99.1). Catalysed by methylmalonyl-CoA/ethylmalonyl-CoA epimerase: FORMA_11180.
(3) (R)-Methylmalonyl-CoA <=> Succinyl-CoA (R00833, EC 5.4.99.2). Catalysed by methylmalonyl-CoA mutase: FORMA_00970, FORMA_00980.

Further reactions:
  Acetyl-CoA => Acetoacetyl-CoA. 2 Acetyl-CoA <=> CoA + Acetoacetyl-CoA (R00238, EC 2.3.1.9). Catalysed by acetyl-CoA C-acetyltransferase: FORMA_02710.
  (2S)-Ethylmalonyl-CoA <=> (2R)-Ethylmalonyl-CoA (R09979, EC 5.1.99.1). Catalysed by methylmalonyl-CoA/ethylmalonyl-CoA epimerase: FORMA_11180.
  Glycine => L-Serine. 5,10-Methylenetetrahydrofolate + Glycine + H2O <=> Tetrahydrofolate + L-Serine (R00945, EC 2.1.2.1). Catalysed by glycine hydroxymethyltransferase: FORMA_18680.
  Glycine => Ammonia. Glycine + Tetrahydrofolate + NAD+ <=> 5,10-Methylenetetrahydrofolate + Ammonia + CO2 + NADH + H+ (R01221, EC 1.4.1.27). Catalysed by glycine cleavage system P protein (glycine dehydrogenase): FORMA_08140; dihydrolipoyl dehydrogenase: FORMA_00540, FORMA_00830; glycine cleavage system T protein (aminomethyltransferase): FORMA_18630; glycine cleavage system H protein: FORMA_13880.
  L-Glutamate => L-Glutamine. ATP + L-Glutamate + Ammonia <=> ADP + Orthophosphate + L-Glutamine (R00253, EC 6.3.1.2). Catalysed by glutamine synthetase: FORMA_03910, FORMA_03920.
  Acetate => Acetyl-CoA. ATP + Acetate + CoA <=> AMP + Diphosphate + Acetyl-CoA (R00235, EC 6.2.1.1). Catalysed by acetyl-CoA synthetase: FORMA_19120.
  4-Hydroxy-2-oxoglutarate <=> Pyruvate + Glyoxylate (R00470, EC 4.1.3.42). Catalysed by 2-dehydro-3-deoxyphosphogluconate aldolase / (4S)-4-hydroxy-2-oxoglutarate aldolase: FORMA_02400.
  N-Formylderivatives => Formate. 10-Formyltetrahydrofolate + H2O <=> Formate + Tetrahydrofolate (R00944, EC 3.5.1.10). Catalysed by formyltetrahydrofolate deformylase: FORMA_17900.
  N-Formylderivatives => Formate. L-Formylkynurenine + H2O <=> Formate + L-Kynurenine (R01959, EC 3.5.1.9). Catalysed by arylformamidase: FORMA_08800.

Modules complete in this genome:
  Glycine cleavage system (M00621)
